A KEGG organism pathway
Organism: Burkholderia thailandensis 2003015869 (Prokaryotes > Bacteria > Betaproteobacteria > Burkholderia)
Genes are placed on KEGG's reference pathway by orthology. The organism may not use every step.

[Reaction sequence 1]
(1) UDP => dUDP. dUDP + Thioredoxin disulfide + H2O <=> Thioredoxin + UDP (R02018, EC 1.17.4.1). Catalysed by ribonucleoside-diphosphate reductase alpha chain: DR62_4392, DR62_4831, DR62_710; ribonucleoside-diphosphate reductase beta chain: DR62_709.
(2) dUDP <=> dUTP. ATP + dUDP <=> ADP + dUTP (R02331, EC 2.7.4.6). Catalysed by nucleoside-diphosphate kinase: DR62_3005.
(3) dUTP => dUMP. dUTP + H2O <=> dUMP + Diphosphate (R02100, EC 3.6.1.23). Catalysed by dUTP diphosphatase: DR62_1964.
(4) dUMP => dTMP. dUMP + 5,10-Methylenetetrahydrofolate <=> Dihydrofolate + dTMP (R02101, EC 2.1.1.45). Catalysed by thymidylate synthase: thyA (DR62_171), DR62_3664.
(5) dTMP => dTDP. ATP + dTMP <=> ADP + dTDP (R02094, EC 2.7.4.9). Catalysed by dTMP kinase: tmk (DR62_3079).
(6) dTDP <=> dTTP. ATP + dTDP <=> ADP + dTTP (R02093, EC 2.7.4.6). Catalysed by nucleoside-diphosphate kinase: DR62_3005.

[Reaction sequence 2]
(1) UMP <=> UDP. ATP + UMP <=> ADP + UDP (R00158, EC 2.7.4.22). Catalysed by uridylate kinase: DR62_3200.
(2) UDP <=> UTP. ATP + UDP <=> ADP + UTP (R00156, EC 2.7.4.6). Catalysed by nucleoside-diphosphate kinase: DR62_3005.
(3) UTP => CTP. ATP + UTP + Ammonia <=> ADP + Orthophosphate + CTP (R00571, EC 6.3.4.2). Catalysed by CTP synthase: pyrG (DR62_3317). Alternatively: ATP + UTP + L-Glutamine + H2O <=> ADP + Orthophosphate + CTP + L-Glutamate (R00573, EC 6.3.4.2). Catalysed by CTP synthase: pyrG.
(4) CTP <=> CDP. ATP + CDP <=> ADP + CTP (R00570, EC 2.7.4.6). Catalysed by nucleoside-diphosphate kinase: DR62_3005.

[Reaction sequence 3]
(1) ADP => dADP. dADP + Thioredoxin disulfide + H2O <=> Thioredoxin + ADP (R02017, EC 1.17.4.1). Catalysed by ribonucleoside-diphosphate reductase alpha chain: DR62_4392, DR62_4831, DR62_710; ribonucleoside-diphosphate reductase beta chain: DR62_709.
(2) dADP => dATP. ATP + dADP <=> ADP + dATP (R01137, EC 2.7.4.6). Catalysed by nucleoside-diphosphate kinase: DR62_3005.
(3) New starting compound: GDP => dGDP. dGDP + Thioredoxin disulfide + H2O <=> GDP + Thioredoxin (R02019, EC 1.17.4.1). Catalysed by ribonucleoside-diphosphate reductase alpha chain: DR62_4392, DR62_4831, DR62_710; ribonucleoside-diphosphate reductase beta chain: DR62_709.
(4) dGDP => dGTP. ATP + dGDP <=> ADP + dGTP (R01857, EC 2.7.4.6). Catalysed by nucleoside-diphosphate kinase: DR62_3005.
(5) New starting compound: CDP => dCDP. dCDP + Thioredoxin disulfide + H2O <=> Thioredoxin + CDP (R02024, EC 1.17.4.1). Catalysed by ribonucleoside-diphosphate reductase alpha chain: DR62_4392, DR62_4831, DR62_710; ribonucleoside-diphosphate reductase beta chain: DR62_709.
(6) dCDP <=> dCTP. ATP + dCDP <=> ADP + dCTP (R02326, EC 2.7.4.6). Catalysed by nucleoside-diphosphate kinase: DR62_3005.
(7) New starting compound: UDP => dUDP. Reaction R02018 (DR62_4392, DR62_4831, DR62_710, DR62_709), as in step 1 of reaction sequence 1.
(8) dUDP <=> dUTP. Reaction R02331 (DR62_3005), as in step 2 of reaction sequence 1.

[Reaction sequence 4]
(1) L-Glutamine => Carbamoyl phosphate. 2 ATP + L-Glutamine + HCO3- + H2O <=> 2 ADP + Orthophosphate + L-Glutamate + Carbamoyl phosphate (R00575, EC 6.3.5.5). Catalysed by carbamoyl-phosphate synthase large subunit: carB (DR62_2463); carbamoyl-phosphate synthase small subunit: DR62_2461.
(2) Carbamoyl phosphate => N-Carbamoyl-L-aspartate. Carbamoyl phosphate + L-Aspartate <=> Orthophosphate + N-Carbamoyl-L-aspartate (R01397, EC 2.1.3.2). Catalysed by aspartate carbamoyltransferase catalytic subunit: DR62_3762, pyrB (DR62_416).
(3) N-Carbamoyl-L-aspartate <=> (S)-Dihydroorotate. (S)-Dihydroorotate + H2O <=> N-Carbamoyl-L-aspartate (R01993, EC 3.5.2.3). Catalysed by dihydroorotase: DR62_415, DR62_635.
(4) (S)-Dihydroorotate <=> Orotate. (S)-Dihydroorotate + Quinone <=> Orotate + Hydroquinone (R01868, EC 1.3.5.2). Catalysed by dihydroorotate dehydrogenase: DR62_2728.
(5) Orotate + 5-Phospho-alpha-D-ribose 1-diphosphate <=> Orotidine 5'-phosphate. Orotidine 5'-phosphate + Diphosphate <=> Orotate + 5-Phospho-alpha-D-ribose 1-diphosphate (R01870, EC 2.4.2.10). Catalysed by orotate phosphoribosyltransferase: DR62_1017.
(6) Orotidine 5'-phosphate => UMP. Orotidine 5'-phosphate <=> UMP + CO2 (R00965, EC 4.1.1.23). Catalysed by orotidine-5'-phosphate decarboxylase: pyrF (DR62_681).

[Further reactions]
* 3-Ureidopropionate => beta-Alanine. 3-Ureidopropionate + H2O <=> beta-Alanine + CO2 + Ammonia (R00905, EC 3.5.1.6). Catalysed by beta-ureidopropionase / N-carbamoyl-L-amino-acid hydrolase: DR62_3995.
* (R)-3-Ureidoisobutyrate => (R)-3-Amino-2-methylpropanoate. (R)-3-Ureidoisobutyrate + H2O <=> (R)-3-Amino-2-methylpropanoate + CO2 + Ammonia (R04666, EC 3.5.1.6). Catalysed by beta-ureidopropionase / N-carbamoyl-L-amino-acid hydrolase: DR62_3995.
* 3-Oxopropanoate => 3-Hydroxypropanoate. 3-Hydroxypropanoate + NADP+ <=> 3-Oxopropanoate + NADPH + H+ (R09289, EC 1.1.1.-). Catalysed by 3-hydroxypropanoate dehydrogenase: DR62_3490; 3-hydroxy acid dehydrogenase / malonic semialdehyde reductase: DR62_484.
* Uracil => UMP. UMP + Diphosphate <=> Uracil + 5-Phospho-alpha-D-ribose 1-diphosphate (R00966, EC 2.4.2.9). Catalysed by uracil phosphoribosyltransferase: DR62_2267; pyrimidine operon attenuation protein / uracil phosphoribosyltransferase: DR62_417.
* UMP => Uridine. UMP + H2O <=> Uridine + Orthophosphate (R00963, EC 3.1.3.5). Catalysed by 5'/3'-nucleotidase: DR62_3013.
* dUMP => dUDP. ATP + dUMP <=> ADP + dUDP (R02098, EC 2.7.4.9). Catalysed by dTMP kinase: tmk.
* dUMP => Deoxyuridine. dUMP + H2O <=> Deoxyuridine + Orthophosphate (R02102, EC 3.1.3.5). Catalysed by 5'/3'-nucleotidase: DR62_3013.
* Deoxyuridine <=> Uracil. Deoxyuridine + Orthophosphate <=> Uracil + 2-Deoxy-D-ribose 1-phosphate (R02484, EC 2.4.2.4). Catalysed by thymidine phosphorylase: DR62_5325.
* dTMP => Thymidine. dTMP + H2O <=> Thymidine + Orthophosphate (R01569, EC 3.1.3.5). Catalysed by 5'/3'-nucleotidase: DR62_3013.
* Thymidine <=> Thymine + 2-Deoxy-D-ribose 1-phosphate. Thymidine + Orthophosphate <=> Thymine + 2-Deoxy-D-ribose 1-phosphate (R01570, EC 2.4.2.4). Catalysed by thymidine phosphorylase: DR62_5325.
* dTTP => dTMP. dTTP + H2O <=> dTMP + Diphosphate (R11323, EC 3.6.1.-). Catalysed by nucleoside triphosphate pyrophosphatase: DR62_2260.
* UTP => UMP. UTP + H2O <=> UMP + Diphosphate (R00662, EC 3.6.1.-). Catalysed by nucleoside triphosphate pyrophosphatase: DR62_2260.
* UTP => dUTP. UTP + Formate <=> dUTP + CO2 + H2O (R11635, EC 1.1.98.6). Catalysed by ribonucleoside-triphosphate reductase (formate): DR62_44.
* CTP => CMP. CTP + H2O <=> CMP + Diphosphate (R00515, EC 3.6.1.-). Catalysed by nucleoside triphosphate pyrophosphatase: DR62_2260.
* Cytosine => Uracil. Cytosine + H2O <=> Uracil + Ammonia (R00974, EC 3.5.4.1). Catalysed by cytosine/creatinine deaminase: DR62_4089.
* CMP => Cytidine. CMP + H2O <=> Cytidine + Orthophosphate (R00511, EC 3.1.3.5). Catalysed by 5'/3'-nucleotidase: DR62_3013.
* CMP <=> CDP. ATP + CMP <=> ADP + CDP (R00512, EC 2.7.4.25). Catalysed by CMP/dCMP kinase: DR62_214.
* dCMP => Deoxycytidine. dCMP + H2O <=> Deoxycytidine + Orthophosphate (R01664, EC 3.1.3.5). Catalysed by 5'/3'-nucleotidase: DR62_3013.
* dCMP <=> dCDP. ATP + dCMP <=> ADP + dCDP (R01665, EC 2.7.4.25). Catalysed by CMP/dCMP kinase: DR62_214.
* 2'-Deoxy-5-hydroxymethylcytidine-5'-diphosphate => 2'-Deoxy-5-hydroxymethylcytidine-5'-triphosphate. 2'-Deoxy-5-hydroxymethylcytidine-5'-diphosphate + ATP <=> 2'-Deoxy-5-hydroxymethylcytidine-5'-triphosphate + ADP (R00139, EC 2.7.4.6). Catalysed by nucleoside-diphosphate kinase: DR62_3005.
* Deoxycytidine => Deoxyuridine. Deoxycytidine + H2O <=> Deoxyuridine + Ammonia (R02485, EC 3.5.4.5). Catalysed by cytidine deaminase: DR62_5326.
* dCTP => dUTP. dCTP + H2O <=> dUTP + Ammonia (R02325, EC 3.5.4.13). Catalysed by dCTP deaminase: dcd (DR62_2071).
* Cytidine => Uridine. Cytidine + H2O <=> Uridine + Ammonia (R01878, EC 3.5.4.5). Catalysed by cytidine deaminase: DR62_5326.
* CTP => dCTP. CTP + Formate <=> dCTP + CO2 + H2O (R11636, EC 1.1.98.6). Catalysed by ribonucleoside-triphosphate reductase (formate): DR62_44.
* 5-Methylcytosine => Thymine. 5-Methylcytosine + H2O <=> Thymine + Ammonia (R01411, EC 3.5.4.1). Catalysed by cytosine/creatinine deaminase: DR62_4089.
* 2',3'-Cyclic UMP => 3'-UMP. 2',3'-Cyclic UMP + H2O <=> 3'-UMP (R03538, EC 3.1.4.16). Catalysed by 2',3'-cyclic-nucleotide 2'-phosphodiesterase / 3'-nucleotidase: DR62_1566.
* 3'-UMP => Uridine. 3'-UMP + H2O <=> Uridine + Orthophosphate (R01877, EC 3.1.3.6). Catalysed by 2',3'-cyclic-nucleotide 2'-phosphodiesterase / 3'-nucleotidase: DR62_1566; 5'/3'-nucleotidase: DR62_3013.
* 2',3'-Cyclic CMP => 3'-CMP. 2',3'-Cyclic CMP + H2O <=> 3'-CMP (R03929, EC 3.1.4.16). Catalysed by 2',3'-cyclic-nucleotide 2'-phosphodiesterase / 3'-nucleotidase: DR62_1566.
* 3'-CMP => Cytidine. 3'-CMP + H2O <=> Cytidine + Orthophosphate (R02370, EC 3.1.3.6). Catalysed by 2',3'-cyclic-nucleotide 2'-phosphodiesterase / 3'-nucleotidase: DR62_1566; 5'/3'-nucleotidase: DR62_3013.

The pathway described above: Pyrimidine metabolism - Burkholderia thailandensis 2003015869
KEGG pathway btha00240
Class: Metabolism > Nucleotide metabolism

[Modules complete in this genome]
* Pyrimidine ribonucleotide biosynthesis, UMP => UDP/UTP,CDP/CTP (M00052)
* Deoxyribonucleotide biosynthesis, ADP/GDP/CDP/UDP => dATP/dGTP/dCTP/dUTP (M00053)
* Pyrimidine deoxyribonucleotide biosynthesis, UDP => dTTP (M00938)
